Nicotinate and nicotinamide metabolism - Rickettsia rickettsii Sheila Smith
KEGG pathway rri00760
Organism: Rickettsia rickettsii Sheila Smith (Prokaryotes > Bacteria > Alphaproteobacteria > Rickettsia)
Projected from a reference pathway through KEGG orthologs, so not all of it need apply to this organism.
Class: Metabolism > Metabolism of cofactors and vitamins

Reactions:
* Succinate semialdehyde => Succinate. Succinate semialdehyde + NAD+ + H2O <=> Succinate + NADH + H+ (R00713, EC 1.2.1.16). Catalysed by succinate-semialdehyde dehydrogenase / glutarate-semialdehyde dehydrogenase: A1G_03490.
* Succinate semialdehyde => Succinate. Succinate semialdehyde + NADP+ + H2O <=> Succinate + NADPH + H+ (R00714, EC 1.2.1.16, 1.2.1.79). Catalysed by succinate-semialdehyde dehydrogenase / glutarate-semialdehyde dehydrogenase: A1G_03490.
* NAD+ => NADP+. ATP + NAD+ <=> ADP + NADP+ (R00104, EC 2.7.1.23). Catalysed by NAD+ kinase: ppnK (A1G_03460).
* NAD+ <=> NADP+. NADPH + NAD+ + H+ <=> NADP+ + NADH + H+ (R13176, EC 7.1.1.1). Catalysed by proton-translocating NAD(P)+ transhydrogenase subunit alpha: A1G_07290, A1G_07295; proton-translocating NAD(P)+ transhydrogenase subunit beta: A1G_00635.
